One subsystem of AGORA2 Helicobacter pylori Hp238, a genome-scale metabolic model of Helicobacter pylori Hp238, version 2.01: 8 reactions and 6 genes.
Reactions are grouped by the subsystem they have in other AGORA2 strains.

1. Alanine dehydrogenase (EC 1.4.1.1)
   L-alanine + H2O + NAD+ <-> H+ + NADH + Ammonium + Pyruvate  (cytoplasm)
   Genes: Helicobacter_pylori_Hp238__.RAST.CDS.1542

2. Alanine Racemase, EC 5.1.1.1
   L-alanine <-> D-alanine  (cytoplasm)
   Genes: Helicobacter_pylori_Hp238__.RAST.CDS.1003

3. D-alanine--D-alanine ligase (EC 6.3.2.4)
   2 D-alanine + ATP -> ADP + D-Alanyl-D-alanine + H+ + phosphate  (cytoplasm)

4. D-Amino acid dehydrogenase, EC 1.4.99.1
   D-alanine + FAD + H2O -> FADH2 + Ammonium + Pyruvate  (cytoplasm)
   Genes: Helicobacter_pylori_Hp238__.RAST.CDS.1005

5. Asparagine Synthase (Glutamine-Hydrolysing), EC 6.3.5.4
   L-aspartate + ATP + L-glutamine + H2O -> AMP + L-asparagine + L-glutamate + H+ + Diphosphate  (cytoplasm)

6. L-Asparagine Amidohydrolase / Cyanoamino Acid Metabolism / Nitrogen Metabolism Ec:3.5.1.1 Ec:3.5.1.38
   L-asparagine + H2O -> L-aspartate + Ammonium  (cytoplasm)
   Genes: Helicobacter_pylori_Hp238__.RAST.CDS.771

7. L-aspartase, EC 4.3.1.1
   L-aspartate -> Fumarate + Ammonium  (cytoplasm)
   Genes: Helicobacter_pylori_Hp238__.RAST.CDS.749

8. Aspartate Transaminase, EC 2.6.1.1
   2-Oxoglutarate + L-aspartate <-> L-glutamate + Oxaloacetate  (cytoplasm)
   Genes: Helicobacter_pylori_Hp238__.RAST.CDS.727

Genes: Helicobacter_pylori_Hp238__.RAST.CDS.1542, Helicobacter_pylori_Hp238__.RAST.CDS.1003, Helicobacter_pylori_Hp238__.RAST.CDS.749, Helicobacter_pylori_Hp238__.RAST.CDS.727, Helicobacter_pylori_Hp238__.RAST.CDS.1005, Helicobacter_pylori_Hp238__.RAST.CDS.771

Subsystem: Alanine and aspartate metabolism